Phenylalanine, tyrosine and tryptophan biosynthesis in Dorea longicatena DSM 13814
Subsystem of . (ModelSEED/MicrobiomeNotebooks), a genome-scale metabolic model of Dorea longicatena DSM 13814. It holds 22 reactions and 15 genes.
The model file names no subsystems; reactions are grouped by the subsystem or pathway that their identifiers have in BiGG, VMH, KEGG or MetaCyc, so a group may be only a fragment of its pathway.

1. ATP:shikimate 3-phosphotransferase, EC 2.7.1.71
   ATP + Shikimate -> ADP + H+ + 3-phosphoshikimate  (cytosol)
   Genes: KJIPPC_05290 or KJIPPC_12740

2. Phosphoenolpyruvate:3-phosphoshikimate 5-O-(1-carboxyvinyl)-transferase, EC 2.5.1.19
   Phosphoenolpyruvate + 3-phosphoshikimate <-> Phosphate + 5-O--1-Carboxyvinyl-3-phosphoshikimate  (cytosol)
   Genes: KJIPPC_04005

3. 5-O-(1-Carboxyvinyl)-3-phosphoshikimate phosphate-lyase (chorismate-forming), EC 4.2.3.5
   5-O--1-Carboxyvinyl-3-phosphoshikimate -> Phosphate + Chorismate  (cytosol)
   Genes: KJIPPC_06205

4. Chorismate pyruvate-lyase (amino-accepting), EC 4.1.3.27
   L-Glutamine + Chorismate -> Pyruvate + L-Glutamate + H+ + Anthranilate  (cytosol)
   Genes: KJIPPC_12320

5. N-(5-Phospho-D-ribosyl)anthranilate:pyrophosphate phosphoribosyl-transferase, EC 2.4.2.18
   Anthranilate + PRPP -> PPi + H+ + N-5-phosphoribosyl-anthranilate  (cytosol)

6. N-(5-Phospho-beta-D-ribosyl)anthranilate ketol-isomerase, EC 5.3.1.24
   N-5-phosphoribosyl-anthranilate -> 1-(2-carboxyphenylamino)-1-deoxyribulose 5-phosphate  (cytosol)

7. 1-(2-Carboxyphenylamino)-1-deoxy-D-ribulose-5-phosphate carboxy-lyase(cyclizing), EC 4.1.1.48
   H+ + 1-(2-carboxyphenylamino)-1-deoxyribulose 5-phosphate -> H2O + CO2 + Indoleglycerol phosphate  (cytosol)

8. (1S,2R)-1-C-(indol-3-yl)glycerol 3-phosphate D-glyceraldehyde-3-phosphate-lyase, EC 4.1.2.8, 4.2.1.20
   Indoleglycerol phosphate <-> Glyceraldehyde3-phosphate + indol  (cytosol)
   Genes: KJIPPC_12315

9. L-serine hydro-lyase (adding indole; L-tryptophan-forming), EC 4.2.1.122, 4.2.1.20
   L-Serine + indol -> H2O + L-Tryptophan  (cytosol)
   Genes: KJIPPC_12315

10. Chorismate pyruvatemutase, EC 5.4.99.5
   Chorismate -> Prephenate  (cytosol)
   Genes: KJIPPC_06365 or KJIPPC_05290 or KJIPPC_06365

11. Prephenate:NAD+ oxidoreductase(decarboxylating), EC 1.3.1.12
   NAD + Prephenate -> NADH + CO2 + p-hydroxyphenylpyruvate  (cytosol)
   Genes: KJIPPC_04010 or KJIPPC_04005

12. Prephenate:NADP+ oxidoreductase(decarboxylating), EC 1.3.1.13
   NADP + Prephenate -> NADPH + CO2 + p-hydroxyphenylpyruvate  (cytosol)
   Genes: KJIPPC_04010

13. prephenate hydro-lyase (decarboxylating; phenylpyruvate-forming), EC 4.2.1.51, 4.2.1.91
   H+ + Prephenate -> H2O + CO2 + Phenylpyruvate  (cytosol)
   Genes: KJIPPC_06365 or KJIPPC_05290 or KJIPPC_06365

14. L-arogenate:2-oxoglutarate aminotransferase, EC 2.6.1.57, 2.6.1.78
   Oxaloacetate + Pretyrosine <-> L-Aspartate + Prephenate  (cytosol)
   Genes: KJIPPC_09195

15. chorismate pyruvate-lyase (amino-accepting; anthranilate-forming), EC 4.1.3.27
   NH3 + Chorismate -> H2O + Pyruvate + H+ + Anthranilate  (cytosol)
   Genes: KJIPPC_12320

16. Shikimate:NADP+ 3-oxidoreductase, EC 1.1.1.25, 1.1.1.282
   NADP + Shikimate <-> NADPH + H+ + 3-Dehydroshikimate  (cytosol)
   Genes: KJIPPC_06300 or KJIPPC_06320 or KJIPPC_06300 or KJIPPC_06320

17. shikimate:NAD+ 3-oxidoreductase, EC 1.1.1.-, 1.1.1.282
   NAD + Shikimate <-> NADH + H+ + 3-Dehydroshikimate  (cytosol)
   Genes: KJIPPC_06300 or KJIPPC_06320

18. L-quinate:NAD+ 3-oxidoreductase, EC 1.1.1.24, 1.1.1.282
   NAD + Quinate <-> NADH + H+ + 5-Dehydroquinate  (cytosol)
   Genes: KJIPPC_06300 or KJIPPC_06320

19. 3-Dehydroquinate hydro-lyase, EC 4.2.1.10
   5-Dehydroquinate -> H2O + 3-Dehydroshikimate  (cytosol)
   Genes: KJIPPC_06315

20. L-quinate:NADP+ 3-oxidoreductase, EC 1.1.1.282
   NADP + Quinate <-> NADPH + H+ + 5-Dehydroquinate  (cytosol)
   Genes: KJIPPC_06300 or KJIPPC_06320

21. Phosphoenolpyruvate:D-erythrose-4-phosphate C-(1-carboxyvinyl)transferase (phosphate hydrolysing, 2-carboxy-2-oxoethyl-forming), EC 2.5.1.54, 4.1.2.15
   H2O + Phosphoenolpyruvate + D-Erythrose4-phosphate -> Phosphate + DAHP  (cytosol)
   Genes: KJIPPC_09180 and KJIPPC_12965

22. 2-Dehydro-3-deoxy-D-arabino-heptonate 7-phosphate phosphate-lyase (cyclyzing), EC 4.2.3.4
   DAHP -> Phosphate + 5-Dehydroquinate  (cytosol)
   Genes: KJIPPC_12970

Genes: KJIPPC_12315, KJIPPC_05290, KJIPPC_12740, KJIPPC_04010, KJIPPC_04005, KJIPPC_12970, KJIPPC_12320, KJIPPC_06365, KJIPPC_06300, KJIPPC_06320, KJIPPC_06205, KJIPPC_09195, KJIPPC_06315, KJIPPC_09180, KJIPPC_12965